agita_genomic (mishakula-group/Dechloromonas_agitata_GSM): Thiamine metabolism
Organism: an organism or community that the file does not name
5 reactions and 3 genes.
The model file names no subsystems; reactions are grouped by the subsystem or pathway that their identifiers have in BiGG, VMH, KEGG or MetaCyc, so a group may be only a fragment of its pathway.

1. thiC (gene name), EC 4.1.99.17
   S-Adenosyl-L-methionine0 [agitata_c] + AIR0 [agitata_c] + 0.01 agitata_rxn20643_agitata_c0_agitata_c upper bound [fraction_reaction] => 4-Amino-5-phosphomethyl-2-methylpyrimidine0 [agitata_c] + CO0 [agitata_c] + 5'-Deoxyadenosine0 [agitata_c] + Formate0 [agitata_c] + 2 H+0 [agitata_c] + L-Methionine0 [agitata_c]
   Genes: agitata_NZ_KI912532_1_1194385_1196298

2. ATP:4-amino-2-methyl-5-phosphomethylpyrimidine phosphotransferase, EC 2.7.4.7
   4-Amino-5-phosphomethyl-2-methylpyrimidine0 [agitata_c] + ATP0 [agitata_c] + H+0 [agitata_c] + 0.01 agitata_rxn03108_agitata_c0_agitata_c upper bound [fraction_reaction] <=> 4-Amino-2-methyl-5-diphosphomethylpyrimidine0 [agitata_c] + ADP0 [agitata_c] + 0.01 agitata_rxn03108_agitata_c0_agitata_c lower bound [fraction_reaction]
   KEGG R04509; MetaNetX MNXR103045

3. thiamine-phosphate diphosphorylase, EC 2.5.1.3
   4-Amino-2-methyl-5-diphosphomethylpyrimidine0 [agitata_c] + 2-(2-Carboxy-4-methylthiazol-5-yl)ethyl phosphate0 [agitata_c] + H+0 [agitata_c] + 0.01 agitata_rxn23042_agitata_c0_agitata_c upper bound [fraction_reaction] => CO20 [agitata_c] + PPi0 [agitata_c] + Thiamine phosphate0 [agitata_c]
   Genes: agitata_NZ_KI912532_1_1207246_1206620

4. thiamin monophosphate phosphohydrolase, EC 3.1.3.2
   H2O0 [agitata_c] + Thiamine phosphate0 [agitata_c] + 0.01 agitata_rxn01539_agitata_c0_agitata_c lower bound [fraction_reaction] => Phosphate0 [agitata_c] + Thiamin0 [agitata_c]
   Genes: agitata_NZ_KI912532_1_2383182_2383916
   KEGG R02135; MetaNetX MNXR104823

5. 2-(2-carboxy-4-methylthiazol-5-yl)ethyl phosphate isomerase
   2-[(2R,5Z)-2-Carboxy-4-methylthiazol-5(2H)-ylidene]ethyl phosphate0 [agitata_c] + 0.01 agitata_rxn16823_agitata_c0_agitata_c upper bound [fraction_reaction] => 2-(2-Carboxy-4-methylthiazol-5-yl)ethyl phosphate0 [agitata_c]

Genes: agitata_NZ_KI912532_1_2383182_2383916, agitata_NZ_KI912532_1_1194385_1196298, agitata_NZ_KI912532_1_1207246_1206620